A KEGG organism pathway
Organism: Aeromonas hydrophila AL06-06 (Prokaryotes > Bacteria > other Gammaproteobacteria > Aeromonas)
Derived from the reference map by orthology, which does not show that the pathway is active here.
Only part of this genome's gene assignments is listed here.

## Reaction sequence 1
(1) Pyruvate + Thiamin diphosphate => 2-(alpha-Hydroxyethyl)thiamine diphosphate. Pyruvate + Thiamin diphosphate <=> 2-(alpha-Hydroxyethyl)thiamine diphosphate + CO2 (R00014, EC 1.2.4.1). Catalysed by pyruvate dehydrogenase E1 component: aceE (RY45_20005).
(2) 2-(alpha-Hydroxyethyl)thiamine diphosphate + Enzyme N6-(lipoyl)lysine <=> [Dihydrolipoyllysine-residue acetyltransferase] S-acetyldihydrolipoyllysine + Thiamin diphosphate (R03270, EC 1.2.4.1). Catalysed by pyruvate dehydrogenase E1 component: aceE.
(3) [Dihydrolipoyllysine-residue acetyltransferase] S-acetyldihydrolipoyllysine <=> Acetyl-CoA + Enzyme N6-(dihydrolipoyl)lysine. Acetyl-CoA + Enzyme N6-(dihydrolipoyl)lysine <=> CoA + [Dihydrolipoyllysine-residue acetyltransferase] S-acetyldihydrolipoyllysine (R02569, EC 2.3.1.12). Catalysed by pyruvate dehydrogenase E2 component (dihydrolipoyllysine-residue acetyltransferase): aceF (RY45_20000).
Alternative to steps 1-3: Pyruvate => Acetyl-CoA. Pyruvate + CoA + NAD+ <=> Acetyl-CoA + CO2 + NADH + H+ (R00209, EC 1.2.1.104). Catalysed by pyruvate dehydrogenase E1 component: aceE; dihydrolipoyl dehydrogenase: RY45_19995; pyruvate dehydrogenase E2 component (dihydrolipoyllysine-residue acetyltransferase): aceF. Alternatively: 2 Reduced ferredoxin + Acetyl-CoA + CO2 + 2 H+ <=> 2 Oxidized ferredoxin + Pyruvate + CoA (R01196, EC 1.2.7.1). Catalysed by pyruvate-ferredoxin/flavodoxin oxidoreductase: RY45_08155, RY45_16370. Alternatively: Pyruvate + CoA + Oxidized flavodoxin <=> Acetyl-CoA + CO2 + Reduced flavodoxin (R10866, EC 1.2.8.1). Catalysed by pyruvate-ferredoxin/flavodoxin oxidoreductase: RY45_08155, RY45_16370.
(4) Enzyme N6-(dihydrolipoyl)lysine <=> Enzyme N6-(lipoyl)lysine. Enzyme N6-(dihydrolipoyl)lysine + NAD+ <=> Enzyme N6-(lipoyl)lysine + NADH + H+ (R07618, EC 1.8.1.4). Catalysed by dihydrolipoyl dehydrogenase: RY45_19995.

## Reaction sequence 2
(1) Acetyl-CoA <=> Acetyl phosphate. Acetyl-CoA + Orthophosphate <=> CoA + Acetyl phosphate (R00230, EC 2.3.1.8). Catalysed by phosphate acetyltransferase: RY45_04945.
(2) Acetyl phosphate <=> Acetate. ATP + Acetate <=> ADP + Acetyl phosphate (R00315, EC 2.7.2.1). Catalysed by acetate kinase: RY45_04950, RY45_18415.

## Reaction sequence 3
(1) Phosphoenolpyruvate + CO2 => Oxaloacetate. Orthophosphate + Oxaloacetate <=> H2O + Phosphoenolpyruvate + CO2 (R00345, EC 4.1.1.31). Catalysed by phosphoenolpyruvate carboxylase: RY45_03395.
(2) Oxaloacetate <=> (S)-Malate. (S)-Malate + NAD+ <=> Oxaloacetate + NADH + H+ (R00342, EC 1.1.1.37). Catalysed by malate dehydrogenase: RY45_03740.

## Further reactions
(S)-Malate <=> Pyruvate + CO2. (S)-Malate + NADP+ <=> Pyruvate + CO2 + NADPH + H+ (R00216, EC 1.1.1.40). Catalysed by malate dehydrogenase (oxaloacetate-decarboxylating)(NADP+): RY45_21775.
Pyruvate <=> Phosphoenolpyruvate. ATP + Pyruvate + H2O <=> AMP + Phosphoenolpyruvate + Orthophosphate (R00199, EC 2.7.9.2). Catalysed by pyruvate, water dikinase: RY45_14145.
Phosphoenolpyruvate => Pyruvate. ATP + Pyruvate <=> ADP + Phosphoenolpyruvate (R00200, EC 2.7.1.40). Catalysed by pyruvate kinase: RY45_00140, RY45_07150, RY45_15760.
Acetyl phosphate => Acetate. Acetyl phosphate + H2O <=> Acetate + Orthophosphate (R00317, EC 3.6.1.7). Catalysed by acylphosphatase: RY45_11700.
Acetyl-CoA + Formate <=> Pyruvate. Acetyl-CoA + Formate <=> CoA + Pyruvate (R00212, EC 2.3.1.54). Catalysed by formate C-acetyltransferase: RY45_10405.
Acetate <=> Acetyl adenylate. ATP + Acetate <=> Diphosphate + Acetyl adenylate (R00316, EC 6.2.1.1). Catalysed by acetyl-CoA synthetase: RY45_17245.
Acetyl adenylate <=> Acetyl-CoA. Acetyl adenylate + CoA <=> AMP + Acetyl-CoA (R00236, EC 6.2.1.1). Catalysed by acetyl-CoA synthetase: RY45_17245.
Acetyl-CoA => Acetoacetyl-CoA. 2 Acetyl-CoA <=> CoA + Acetoacetyl-CoA (R00238, EC 2.3.1.9). Catalysed by acetyl-CoA C-acetyltransferase: RY45_12125.
Acetyl-CoA => (S)-Malate. (S)-Malate + CoA <=> Acetyl-CoA + H2O + Glyoxylate (R00472, EC 2.3.3.9). Catalysed by malate synthase: RY45_08600.
(S)-Malate <=> Pyruvate. (S)-Malate + NAD+ <=> Pyruvate + CO2 + NADH + H+ (R00214, EC 1.1.1.38). Catalysed by malate dehydrogenase (oxaloacetate-decarboxylating): RY45_06630, RY45_06845, RY45_15795.
Acetyl-CoA => Malonyl-CoA. ATP + Acetyl-CoA + HCO3- <=> ADP + Orthophosphate + Malonyl-CoA (R00742, EC 6.4.1.2). Catalysed by acetyl-CoA carboxylase, biotin carboxylase subunit: RY45_17260; acetyl-CoA carboxylase carboxyl transferase subunit alpha: RY45_06375; acetyl-CoA carboxylase carboxyl transferase subunit beta: RY45_14070; acetyl-CoA carboxylase biotin carboxyl carrier protein: RY45_17255.
Acetyl-CoA => alpha-Isopropylmalate. alpha-Isopropylmalate + CoA <=> Acetyl-CoA + 3-Methyl-2-oxobutanoic acid + H2O (R01213, EC 2.3.3.13). Catalysed by 2-isopropylmalate synthase: RY45_04915, RY45_14320.
(R)-Lactate <=> Pyruvate. (R)-Lactate + NAD+ <=> Pyruvate + NADH + H+ (R00704, EC 1.1.1.28). Catalysed by D-lactate dehydrogenase: RY45_21605.
Oxaloacetate <=> Phosphoenolpyruvate. ATP + Oxaloacetate <=> ADP + Phosphoenolpyruvate + CO2 (R00341, EC 4.1.1.49). Catalysed by phosphoenolpyruvate carboxykinase (ATP): RY45_03265.
Phosphoenolpyruvate => Pyruvate. Nucleoside triphosphate + Pyruvate <=> NDP + Phosphoenolpyruvate (R02320, EC 2.7.1.40). Catalysed by pyruvate kinase: RY45_00140, RY45_07150, RY45_15760.
(S)-Malate <=> Fumarate. (S)-Malate <=> Fumarate + H2O (R01082, EC 4.2.1.2). Catalysed by fumarate hydratase, class I: RY45_10710; fumarate hydratase, class II: RY45_16990.
Fumarate => Succinate. Quinone + Succinate <=> Hydroquinone + Fumarate (R02164, EC 1.3.5.1). Catalysed by succinate dehydrogenase flavoprotein subunit: RY45_16545; succinate dehydrogenase iron-sulfur subunit: RY45_16550; succinate dehydrogenase subunit C: RY45_16555; succinate dehydrogenase subunit D: RY45_16560.
Acetaldehyde <=> Acetyl-CoA. Acetaldehyde + CoA + NAD+ <=> Acetyl-CoA + NADH + H+ (R00228, EC 1.2.1.10). Catalysed by acetaldehyde dehydrogenase / alcohol dehydrogenase: RY45_13575.
Acetaldehyde <=> Acetate. Acetaldehyde + NADP+ + H2O <=> Acetate + NADPH + H+ (R00711, EC 1.2.1.-). Catalysed by aldehyde dehydrogenase: RY45_06655.
Ethanol <=> Acetaldehyde. Ethanol + NAD+ <=> Acetaldehyde + NADH + H+ (R00754, EC 1.1.1.1). Catalysed by S-(hydroxymethyl)glutathione dehydrogenase / alcohol dehydrogenase: RY45_01355; acetaldehyde dehydrogenase / alcohol dehydrogenase: RY45_13575; alcohol dehydrogenase: RY45_07985.
(R)-S-Lactoylglutathione => (R)-Lactate. (R)-S-Lactoylglutathione + H2O <=> Glutathione + (R)-Lactate (R01736, EC 3.1.2.6). Catalysed by hydroxyacylglutathione hydrolase: RY45_08505, RY45_11740.
Methylglyoxal => (R)-Lactate. (R)-Lactate <=> Methylglyoxal + H2O (R09796, EC 4.2.1.130). Catalysed by D-lactate dehydratase / protein deglycase: RY45_16090.
(R)-S-Lactoylglutathione <=> Methylglyoxal. (R)-S-Lactoylglutathione <=> Glutathione + Methylglyoxal (R02530, EC 4.4.1.5). Catalysed by lactoylglutathione lyase: RY45_13305, RY45_13695, RY45_20760.

This pathway is Pyruvate metabolism - Aeromonas hydrophila AL06-06.
KEGG pathway ahh00620
Class: Metabolism > Carbohydrate metabolism

## Modules complete in this genome
Phosphate acetyltransferase-acetate kinase pathway, acetyl-CoA => acetate (M00579)
CAM (Crassulacean acid metabolism), dark (M00168)
Pyruvate oxidation, pyruvate => acetyl-CoA (M00307)
